Vitamin B6 metabolism in Ethanoligenens harbinense YUAN-3
Subsystem of KBase model GCF_000178115.2, a genome-scale metabolic model of Ethanoligenens harbinense YUAN-3. It holds 7 reactions and 7 genes.
The model file names no subsystems; reactions are grouped by the subsystem or pathway that their identifiers have in BiGG, VMH, KEGG or MetaCyc, so a group may be only a fragment of its pathway.

1. D-erythrose 4-phosphate:NAD+ oxidoreductase, EC 1.2.1.72
   H2O + NAD + D-Erythrose4-phosphate => NADH + 2 H+ + 4-Phosphoerythronate  (cytosol)
   Genes: ETHHA_RS07580 and ETHHA_RS13130

2. ATP:pyridoxal 5'-phosphotransferase, EC 2.7.1.35
   ATP + Pyridoxal <=> ADP + Pyridoxal phosphate + H+  (cytosol)
   Genes: ETHHA_RS10070

3. O-Phospho-4-hydroxy-L-threonine phospho-lyase (adding water), EC 4.2.3.1
   H2O + 4-(Phosphonooxy)-threonine => Phosphate + 4-Hydroxy-L-threonine  (cytosol)
   Genes: ETHHA_RS02260

4. ATP:pyridoxine 5'-phosphotransferase, EC 2.7.1.-, 2.7.1.35
   ATP + Pyridoxol <=> ADP + H+ + Pyridoxine phosphate  (cytosol)
   Genes: ETHHA_RS10070

5. ATP:pyridoxal 5'-phosphotransferase, EC 2.7.1.35
   ATP + PM <=> ADP + H+ + Pyridoxamine phosphate  (cytosol)
   Genes: ETHHA_RS10070

6. Pyridoxal 5-phosphate synthase
   L-Glutamine + Glyceraldehyde3-phosphate + D-Ribulose5-phosphate => 3 H2O + Phosphate + Pyridoxal phosphate + L-Glutamate + H+  (cytosol)
   Genes: ETHHA_RS00690 or ETHHA_RS00685

7. O-Phospho-4-hydroxy-L-threonine:2-oxoglutarate aminotransferase, EC 2.6.1.52
   2-Oxoglutarate + 4-(Phosphonooxy)-threonine <=> L-Glutamate + 2-Oxo-3-hydroxy-4-phosphobutanoate  (cytosol)
   Genes: ETHHA_RS00170